De Novo Triacylglycerol Biosynthesis TG(16:1(9Z)/24:1(15Z)/20:3(5Z,8Z,11Z)) (SMP0021426, PW022301)

Organism: Homo sapiens
Category: Metabolite Pathway / Metabolic

Summary:
A triglyceride (TG, triacylglycerol, TAG, or triacylglyceride) is an ester derived from glycerol and three fatty acids. Triglycerides are the main constituents of body fat in humans and other animals, as well as vegetable fat. They are also present in the blood to enable the bidirectional transference of adipose fat and blood glucose from the liver, and are a major component of human skin oils. (Wikipedia) De novo biosynthesis of triglycerides is also known as the phosphatidic acid pathway, and it is mainly associated with the liver and adipose tissue. All membrane-localized enzymes are coloured dark green in the image. First, dihydroxyacetone phosphate (or glycerone phosphate) from glycolysis is used by the cytosolic enzyme glycerol-3-phosphate dehydrogenase [NAD(+)] to synthesize sn-glycerol 3-phosphate. Second, the mitochondrial outer membrane enzyme glycerol-3-phosphate acyltransferase esterifies an acyl-group to the sn-1 position of sn-glycerol 3-phosphate to form 1-acyl-sn-glycerol 3-phosphate (lysophosphatidic acid or LPA). The next three steps are localized to the endoplasmic reticulum membrane. The enzyme 1-acyl-sn-glycerol-3-phosphate acyltransferase converts LPA into phosphatidic acid (1,2-diacyl-sn-glycerol 3-phosphate) by esterifying an acyl-group to the sn-2 position of the glycerol backbone. Next, magnesium-dependent phosphatidate phosphatase catalyzes the conversion of phosphatidic acid into diacylglycerol. Last, the enzyme diacylglycerol O-acyltransferase synthesizes triacylglycerol from diacylglycerol and a fatty acyl-CoA.

Proteins:
Glycerol-3-phosphate acyltransferase 1, mitochondrial (GPAM, Q9HCL2); Glycerol-3-phosphate dehydrogenase [NAD(+)], cytoplasmic (GPD1, P21695); 1-acyl-sn-glycerol-3-phosphate acyltransferase alpha (AGPAT1, Q99943); Diacylglycerol O-acyltransferase 1 (DGAT1, O75907); Phosphatidate phosphatase LPIN1 (LPIN1, Q14693)

Metabolites:
Coenzyme A; DG(16:1(9Z)/24:1(15Z)/0:0); Dihydroxyacetone phosphate; Glycerol 3-phosphate; Hydrogen Ion; LPA(16:1(9Z)/0:0); Meadoyl-CoA; NAD; NADH; Nervonoyl-CoA; PA(16:1(9Z)/24:1(15Z)); Palmitoleyl-CoA; Phosphate; TG(16:1(9Z)/24:1(15Z)/20:3(5Z,8Z,11Z)); Water

Reactions and transport:
1. NADH + Dihydroxyacetone phosphate + Hydrogen Ion => NAD + Glycerol 3-phosphate; enzyme: Glycerol-3-phosphate dehydrogenase [NAD(+)], cytoplasmic (GPD1)
2. Palmitoleyl-CoA + Glycerol 3-phosphate => Coenzyme A + LPA(16:1(9Z)/0:0); enzyme: Glycerol-3-phosphate acyltransferase 1, mitochondrial (GPAM)
3. Nervonoyl-CoA + LPA(16:1(9Z)/0:0) => Coenzyme A + PA(16:1(9Z)/24:1(15Z)); enzyme: 1-acyl-sn-glycerol-3-phosphate acyltransferase alpha (AGPAT1)
4. Water + PA(16:1(9Z)/24:1(15Z)) => DG(16:1(9Z)/24:1(15Z)/0:0) + Phosphate; enzyme: Phosphatidate phosphatase LPIN1 (LPIN1)
5. DG(16:1(9Z)/24:1(15Z)/0:0) + Meadoyl-CoA => Coenzyme A + TG(16:1(9Z)/24:1(15Z)/20:3(5Z,8Z,11Z)); enzyme: Diacylglycerol O-acyltransferase 1 (DGAT1)

Linked pathways:
Glycolysis via Dihydroxyacetone phosphate

References:
PMID 18238778, PMID 21873652, PMID 16214399, PMID 8944226, PMID 24549054, PMID 7772607, PMID 14702039, PMID 17974005